CP022560 (sDiegoMart/coralme): Nitrogen metabolism
Organism: an organism or community that the file does not name
12 reactions and 14 genes.
The model file names no subsystems; reactions are grouped by the subsystem or pathway that their identifiers have in BiGG, VMH, KEGG or MetaCyc, so a group may be only a fragment of its pathway.

1. Agmatine deaminase (AGMDA), EC 3.5.3.12
   H2O + Agmatine -> Ammonium + H+ + N-Carbamoylputrescine  (cytosol)
   Genes: G_PA14_03810

2. N-carbamoylputrescine amidohydrolase (CBPAH), EC 3.5.1.53
   2 H2O + 2 H+ + N-Carbamoylputrescine -> Ammonium + Bicarbonate + Putrescine  (cytosol)
   Genes: G_PA14_48470

3. Cyanate aminohydrolase (CYNTAH), EC 4.2.1.104
   3 H+ + Bicarbonate + Cyanate -> Ammonium + 2 CO2  (cytosol)
   Genes: G_PA14_37965

4. Allantoinase (ALLTN), EC 3.5.2.5
   H2O + Allantoin -> H+ + Allantoate  (cytosol)
   Genes: G_PA14_44830

5. Carbamate kinase (CBMKr), EC 2.7.2.2
   ATP + Ammonium + CO2 <-> ADP + 2 H+ + Carbamoyl phosphate  (cytosol)
   Genes: G_PA14_68350

6. Carboxylic acid dissociation (H2CO3D), EC 4.2.1.1
   H2O + CO2 <-> Carbonic acid  (cytosol)
   Genes: G_PA14_01240

7. Ureidoglycolate hydrolase (UGLYCH), EC 3.5.1.116, 3.5.3.19, 4.3.2.3
   H2O + 2 H+ + (-)-Ureidoglycolate -> 2 Ammonium + CO2 + Glyoxylate  (cytosol)
   Genes: G_PA14_44860

8. Nitrate reductase (Ubiquinol-8) (NO3R1bpp_q8), EC 1.7.99.4
   Ubiquinol-8 [cytosol] + Nitrate [periplasm] -> H2O [periplasm] + Ubiquinone-8 [cytosol] + Nitrite [periplasm]
   Genes: G_PA14_49210 and G_PA14_49220 and G_PA14_49230 and G_PA14_49250 and G_PA14_49260 and G_PA14_49270

9. Nitrate reductase (Ubiquinol-8) (NO3R1bpp_q9), EC 1.7.99.4
   Ubiquinol-9 [cytosol] + Nitrate [periplasm] -> H2O [periplasm] + Nitrite [periplasm] + Ubiquinone-9 [cytosol]
   Genes: G_PA14_49210 and G_PA14_49220 and G_PA14_49230 and G_PA14_49250 and G_PA14_49260 and G_PA14_49270

10. Nitrite reductase (NO forming) (NITR_NO)
   2 H+ + Ferrocytochrome c + Nitrite -> H2O + Ferricytochrome c + Nitric oxide  (cytosol)

11. Nitric oxide dioxygenase (NODOx), EC 1.14.12.17
   2 O2 + Nicotinamide adenine dinucleotide - reduced + 2 Nitric oxide -> H+ + Nicotinamide adenine dinucleotide + 2 Nitrate  (cytosol)
   Genes: G_PA14_29640

12. Nitric oxide dioxygenase (NODOy), EC 1.14.12.17
   2 O2 + Nicotinamide adenine dinucleotide phosphate - reduced + 2 Nitric oxide -> H+ + Nicotinamide adenine dinucleotide phosphate + 2 Nitrate  (cytosol)
   Genes: G_PA14_29640

Genes: G_PA14_03810, G_PA14_44830, G_PA14_68350, G_PA14_48470, G_PA14_37965, G_PA14_01240, G_PA14_44860, G_PA14_49210, G_PA14_49220, G_PA14_49230, G_PA14_49250, G_PA14_49260, G_PA14_49270, G_PA14_29640